One subsystem of draft (petemeng/metagenomics-best-practices), a genome-scale metabolic model of an organism or community that the file does not name: 5 reactions and 7 genes.
The model file names no subsystems; reactions are grouped by the subsystem or pathway that their identifiers have in BiGG, VMH, KEGG or MetaCyc, so a group may be only a fragment of its pathway.

reaction | equation | compartment | EC | gene rule | PMID
Ferric dicitrate chelation | 2 Citrate + Iron (Fe3+) <-> Fe(III)dicitrate | cytosol | - | none (spontaneous) | -
Ferrypioverdine  Pputida specific  Ton dependent transport | Ferrypyoverdine P putida KT2440 specific [extracellular space] + H+ [periplasm] -> Ferrypyoverdine P putida KT2440 specific [periplasm] + H+ [cytosol] | several | - | (TRUNC_100__k141_31077_45 and TRUNC_100__k141_33473_28) or (TRUNC_100__k141_15759_25 and TRUNC_100__k141_31077_45 and TRUNC_100__k141_33473_28) or (TRUNC_100__k141_31077_45 and TRUNC_100__k141_33473_28 and TRUNC_100__k141_42448_11) | -
Ferrypyoverdine  dissociation reduction  Pputida specific | 2 Ferrypyoverdine P putida KT2440 specific + Reduced pyrroloquinoline-quinone <-> 2 Fe2+ + 2 H+ + Pyrroloquinoline-quinone + 2 Pyoverdine P putida specific | periplasm | - | - | -
Pyoverdine export system | ATP [cytosol] + H2O [cytosol] + Pyoverdine P putida specific [periplasm] -> ADP [cytosol] + H+ [cytosol] + Phosphate [cytosol] + Pyoverdine P putida specific [extracellular space] | several | - | TRUNC_100__k141_15759_18 and TRUNC_100__k141_15759_19 and TRUNC_100__k141_15759_20 | -
Ferripyoverdine complex formation  P putida KT2440 specific | Iron (Fe3+) + Pyoverdine P putida specific <-> Ferrypyoverdine P putida KT2440 specific | extracellular space | - | none (spontaneous) | -

Subsystem: Iron uptake and metabolism